One subsystem of AGORA2 Staphylococcus aureus subsp aureus IS 3, a genome-scale metabolic model of Staphylococcus aureus subsp aureus IS 3, version 2.01: 74 reactions and 31 genes.

1. CDP-glycerol polyglycerophosphate glycerophosphotransferase
   N-Acetyl-beta-D-mannosaminyl-1,4-N-acetyl-D- glucosaminyldiphosphoundecaprenol + 45 CDPglycerol <-> 45 CMP + 45 H+ + Prenol-45n teichoic acid  (cytosol)
   Genes: IS3_RS06895 and unknown gene
   MetaNetX MNXR28650

2. D-alanine-polyphosphoribitol ligase
   45 D-alanine + 45 ATP + Prenol-45n teichoic acid -> 45 AMP + 45 H2O + 45 Diphosphate + Prenol-45n teichoic acid-alanine substituted  (cytosol)
   Genes: IS3_RS14640 and IS3_RS14655 and IS3_RS14650 and IS3_RS14645
   MetaNetX MNXR28649

3. Teichoic acid D-alanine substituted export
   Peptidoglycan polymer (n-1 subunits) + Prenol-45n teichoic acid-alanine substituted <-> glycerol teichoic acid (n=45), linked, D-ala substituted + Undecaprenyl phosphate  (cytosol)
   Genes: (IS3_RS16855 or IS3_RS06885) and (IS3_RS06890 or IS3_RS16860)
   MetaNetX MNXR28654

4. UDP-N-acetylglucosamine:undecaprenylphosphate N-acetylglucosamine -1-phosphate transferase, EC 2.7.8.33
   UDP-N-acetyl-alpha-D-glucosamine(2-) + Undecaprenyl phosphate -> UMP + Undecaprenyl diphospho N-acetyl-glucosamine  (cytosol)
   Genes: IS3_RS12765
   MetaNetX MNXR81467

5. Minor teichoic acid synthesis (n=30)
   H2O + 30 UDP-N-acetyl-D-galactosamine(2-) + 30 UDPglucose <-> minor teichoic acid (acetylgalactosamine glucose phosphate, n=30) + 30 UDP + 30 UMP  (cytosol)
   MetaNetX MNXR84311

6. teichuronic acid n=45 unlinked GalNAc-GlcA repeated
   45 UDP-N-acetyl-D-galactosamine(2-) + 45 UDP-D-glucuronate <-> 45 H+ + teichuronic acid (GlcA + GalNac, 45 repeating unit) + 45 UDP + 45 UMP  (cytosol)
   Genes: IS3_RS14800 and unknown genes
   MetaNetX MNXR67395

7. phospho-N-acetylmuramoyl-pentapeptide-transferase (gamma-glutamate), EC 2.7.8.13
   UDP-N-acetylmuramoyl-L-alanyl-gamma-D-glutamyl-L-lysyl-D-alanyl-D-alanine + Undecaprenyl phosphate -> Undecaprenyl-diphospho-N-acetylmuramoyl-L-alanyl-gamma-D-glutamyl-L-lysyl-D-alanyl-D-alanine + UMP  (cytosol)
   Genes: IS3_RS06395
   MetaNetX MNXR55822

8. UDP-N-acetylglucosamine-N-acetylmuramyl-(pentapeptide)pyrophosphoryl-undecaprenol N-acetylglucosamine transferase, EC 2.4.1.227
   Undecaprenyl-diphospho-N-acetylmuramoyl-L-alanyl-gamma-D-glutamyl-L-lysyl-D-alanyl-D-alanine + UDP-N-acetyl-alpha-D-glucosamine(2-) -> H+ + Undecaprenyl-diphospho-N-acetylmuramoyl-(N-acetylglucosamine)-L-alanyl-gamma-D-glutamyl-L-lysyl-D-alanyl-D-alanine + UDP  (cytosol)
   Genes: IS3_RS05140
   MetaNetX MNXR55984

9. glutamine synthetase (uaaGgla), EC 6.3.1.2
   ATP + Ammonium + Undecaprenyl-diphospho-N-acetylmuramoyl-(N-acetylglucosamine)-L-alanyl-gamma-D-glutamyl-L-lysyl-D-alanyl-D-alanine -> ADP + H+ + phosphate + Undecaprenyl-diphospho-N-acetylmuramoyl-(N-acetylglucosamine)-L-alanyl-D-isoglutaminyl-L-lysyl-D-alanyl-D-alanine  (cytosol)
   Genes: IS3_RS05740
   MetaNetX MNXR83020

10. phospho-N-acetylmuramoyl-pentapeptide-transferase (meso-2,6-diaminopimelate), EC 2.7.8.13
   Undecaprenyl phosphate + UDP-N-acetylmuramoyl-L-alanyl-D-glutamyl-meso-2,6-diaminopimeloyl-D-alanyl-D-alanine -> Undecaprenyl-diphospho-N-acetylmuramoyl-L-alanyl-D-glutamyl-meso-2,6-diaminopimeloyl-D-alanyl-D-alanine + UMP  (cytosol)
   Genes: IS3_RS06395
   MetaNetX MNXR4101

11. UDP-N-acetylglucosamine-N-acetylmuramyl-(pentapeptide)pyrophosphoryl-undecaprenol N-acetylglucosamine transferase, EC 2.4.1.227
   UDP-N-acetyl-alpha-D-glucosamine(2-) + Undecaprenyl-diphospho-N-acetylmuramoyl-L-alanyl-D-glutamyl-meso-2,6-diaminopimeloyl-D-alanyl-D-alanine -> H+ + Undecaprenyl-diphospho-N-acetylmuramoyl-(N-acetylglucosamine)-L-ala-D-glu-meso-2,6-diaminopimeloyl-D-ala-D-ala + UDP  (cytosol)
   Genes: IS3_RS05140
   MetaNetX MNXR55985

12. glutamine synthetase (uaagmda), EC 6.3.1.2
   ATP + Ammonium + Undecaprenyl-diphospho-N-acetylmuramoyl-(N-acetylglucosamine)-L-ala-D-glu-meso-2,6-diaminopimeloyl-D-ala-D-ala -> ADP + H+ + phosphate + Undecaprenyl-diphospho-N-acetylmuramoyl-(N-acetylglucosamine)-L-alanyl-D-glutaminyl-meso-2,6-diaminopimeloyl-D-alanyl-D-alanine  (cytosol)
   Genes: IS3_RS05740
   MetaNetX MNXR83021

13. Peptidoglycan subunit synthesis
   Peptidoglycan polymer (n-1 subunits) + H+ + Undecaprenyl-diphospho-N-acetylmuramoyl-(N-acetylglucosamine)-L-ala-D-glu-meso-2,6-diaminopimeloyl-D-ala-D-ala -> Peptidoglycan polymer (n subunits) + CO2 + Undecaprenyl diphosphate  (cytosol)
   Genes: IS3_RS08550 or IS3_RS04970
   MetaNetX MNXR67415

14. undecaprenyl-diphosphatase, EC 3.6.1.27
   H2O + Undecaprenyl diphosphate -> H+ + phosphate + Undecaprenyl phosphate  (cytosol)
   Genes: IS3_RS13100
   MetaNetX MNXR55989

15. Teichoic acid glucose substituted export
   Peptidoglycan polymer (n-1 subunits) + Prenol-45n teichoic acid-glucose substituted <-> glycerol teichoic acid (n=45), linked, glucose substituted + Undecaprenyl phosphate  (cytosol)
   Genes: (IS3_RS06885 or IS3_RS16855) and (IS3_RS16860 or IS3_RS06890)
   MetaNetX MNXR28653

16. Teichoic acid unsubstituted export
   Peptidoglycan polymer (n-1 subunits) + Prenol-45n teichoic acid <-> glycerol teichoic acid (n=45), linked, unsubstituted + Undecaprenyl phosphate  (cytosol)
   Genes: (IS3_RS16860 or IS3_RS06890) and (IS3_RS06885 or IS3_RS16855)
   MetaNetX MNXR28652

17. Polyglycerol-phosphate alpha-glucosyltransferase
   Prenol-45n teichoic acid + 45 UDPglucose <-> 45 H+ + Prenol-45n teichoic acid-glucose substituted + 45 UDP  (cytosol)
   Genes: IS3_RS19090 or IS3_RS11980 or IS3_RS11985
   MetaNetX MNXR80491

18. glucosamine-1-phosphate N-acetyltransferase, EC 2.3.1.157
   Acetyl-CoA + D-Glucosamine 1-phosphate -> N-Acetyl-D-glucosamine 1-phosphate + CoA + H+  (cytosol)
   Genes: 904775.3.561_5_4.peg
   MetaNetX MNXR2417

19. glutamine synthetase (uaaAgld), EC 6.3.1.2
   ATP + Ammonium + Undecaprenyl-diphospho-N-acetylmuramoyl-(N-acetylglucosamine)-L-alanyl-D-glutamyl-L-lysyl-D-alanyl-D-alanine -> ADP + H+ + phosphate + Undecaprenyl-diphospho-N-acetylmuramoyl-(N-acetylglucosamine)-L-alanyl-D-glutaminyl-L-lysyl-D-alanyl-D-alanine  (cytosol)
   Genes: IS3_RS05740
   MetaNetX MNXR83019

20. Hexadecanoyl(palmitoyl)-glycerol-3-phosphate O-acyltransferase
   Glycerol 3-phosphate + fa6coa,Iso-C16:0 CoA Isohexadecanoyl-CoA <-> 1-hexadecanoyl-sn-glycerol 3-phosphate + CoA  (cytosol)
   Genes: IS3_RS05485 and IS3_RS06160
   MetaNetX MNXR80496

21. isoheptadecanoyl-UDP-glucosyltransferase (monoglucosyl)
   1,2-Diisoheptadecanoyl-sn-glycerol + UDPglucose <-> H+ + Monoglucosyl-1,2 diisoheptadecanoylglycerol + UDP  (cytosol)
   Genes: IS3_RS14240
   MetaNetX MNXR80528

22. isoheptadecanoyl-UDP-glucosyltransferase (diglucosyl)
   Monoglucosyl-1,2 diisoheptadecanoylglycerol + UDPglucose <-> Diglucosyl-1,2 diisoheptadecanoylglycerol + H+ + UDP  (cytosol)
   Genes: IS3_RS14240
   MetaNetX MNXR80519

23. isoheptadecanoyl-lipoteichoic acid synthesis (n=24), linked, unsubstituted, EC 2.7.8.12
   24 CDPglycerol + Diglucosyl-1,2 diisoheptadecanoylglycerol <-> 24 CMP + 24 H+ + Isoheptadecanoyllipoteichoic acid (n=24), linked, unsubstituted  (cytosol)
   MetaNetX MNXR28749

24. Isoheptadecanoyl-lipoteichoic acid synthesis n=24 linked glucose substituted
   Isoheptadecanoyllipoteichoic acid (n=24), linked, unsubstituted + 24 UDPglucose <-> 24 H+ + Isoheptadecanoyllipoteichoic acid (n=24), linked, glucose substituted + 24 UDP  (cytosol)
   Genes: IS3_RS11980 or IS3_RS11985 or IS3_RS19090
   MetaNetX MNXR80537

25. Isoheptadecanoyl-lipoteichoic acid synthesis n=24 unlinked D-alanine substituted
   24 D-alanine + 24 ATP + Isoheptadecanoyllipoteichoic acid (n=24), linked, unsubstituted -> 24 AMP + 24 H2O + Isoheptadecanoyllipoteichoic acid (n=24), linked, D-alanine substituted + 24 Diphosphate  (cytosol)
   Genes: IS3_RS14640
   MetaNetX MNXR28776

26. isoheptadecanoyl-lipoteichoic acid synthesis (n=24), linked, N-acetylglucosamine substituted, EC 2.7.8.-
   Isoheptadecanoyllipoteichoic acid (n=24), linked, unsubstituted + 24 UDP-N-acetyl-alpha-D-glucosamine(2-) <-> 24 H+ + Isoheptadecanoyllipoteichoic acid (n=24), linked, N-acetyl-D-glucosamine + 24 UDP  (cytosol)
   Genes: IS3_RS12765
   MetaNetX MNXR67457

27. isopentadecanoyl-UDP-glucosyltransferase (monoglucosyl)
   1,2-Diisopentadecanoyl-sn-glycerol + UDPglucose <-> H+ + Monoglucosyl-1,2 diisopentadecanoylglycerol + UDP  (cytosol)
   Genes: IS3_RS14240
   MetaNetX MNXR80531

28. isopentadecanoyl-UDP-glucosyltransferase (diglucosyl)
   Monoglucosyl-1,2 diisopentadecanoylglycerol + UDPglucose <-> Diglucosyl-1,2 diisopentadecanoylglycerol + H+ + UDP  (cytosol)
   Genes: IS3_RS14240
   MetaNetX MNXR80522

29. isotetradecanoyl-UDP-glucosyltransferase (monoglucosyl)
   1,2-Diisotetradecanoyl-sn-glycerol + UDPglucose <-> H+ + Monoglucosyl-1,2 diisotetradecanoylglycerol + UDP  (cytosol)
   Genes: IS3_RS14240
   MetaNetX MNXR80530

30. isotetradecanoyl-UDP-glucosyltransferase (diglucosyl)
   Monoglucosyl-1,2 diisotetradecanoylglycerol + UDPglucose <-> Diglucosyl-1,2 diisotetradecanoylglycerol + H+ + UDP  (cytosol)
   Genes: IS3_RS14240
   MetaNetX MNXR80521

31. isohexadecanoyl-UDP-glucosyltransferase (monoglucosyl)
   1,2-Diisohexadecanoyl-sn-glycerol + UDPglucose <-> H+ + Monoglucosyl-1,2 diisohexadecanoylglycerol + UDP  (cytosol)
   Genes: IS3_RS14240
   MetaNetX MNXR80533

32. isohexadecanoyl-UDP-glucosyltransferase (diglucosyl)
   Monoglucosyl-1,2 diisohexadecanoylglycerol + UDPglucose <-> Diglucosyl-1,2 diisohexadecanoylglycerol + H+ + UDP  (cytosol)
   Genes: IS3_RS14240
   MetaNetX MNXR80524

33. Myristoyl-UDP-glucosyltransferase monoglucosyl
   1,2-Diacyl-sn-glycerol (ditetradecanoyl, n-C14:0) + UDPglucose <-> H+ + Monoglucosyl-1,2 dimyristoylglycerol + UDP  (cytosol)
   Genes: IS3_RS14240
   MetaNetX MNXR80526

34. Myristoyl-UDP-glucosyltransferase diglucosyl
   Monoglucosyl-1,2 dimyristoylglycerol + UDPglucose <-> Diglucosyl-1,2 dimyristoylglycerol + H+ + UDP  (cytosol)
   Genes: IS3_RS14240
   MetaNetX MNXR80517

35. phosphoglucosamine mutase, EC 5.4.2.10
   D-Glucosamine 1-phosphate <-> D-Glucosamine 6-phosphate  (cytosol)
   Genes: 904775.3.1082_3.peg or 904775.3.96_3.peg
   MetaNetX MNXR4183

36. Palmitoyl-UDP-glucosyltransferase monoglucosyl
   1,2-Diacyl-sn-glycerol (dihexadecanoyl, n-C16:0) + UDPglucose <-> H+ + Monoglucosyl-1,2 dipalmitoylglycerol + UDP  (cytosol)
   Genes: IS3_RS14240
   MetaNetX MNXR80525

37. Palmitoyl-UDP-glucosyltransferase diglucosyl
   Monoglucosyl-1,2 dipalmitoylglycerol + UDPglucose <-> Diglucosyl-1,2 dipalmitoylglycerol + H+ + UDP  (cytosol)
   Genes: IS3_RS14240
   MetaNetX MNXR80516

38. Stearoyl-glycerol-3-phosphate O-acyltransferase
   Glycerol 3-phosphate + Stearoyl-CoA (n-C18:0CoA) -> 1-octadecanoyl-sn-glycerol 3-phosphate + CoA  (cytosol)
   Genes: IS3_RS05485 and IS3_RS06160
   MetaNetX MNXR92341

39. Stearoyl-UDP-glucosyltransferase monoglucosyl
   1,2-Diacyl-sn-glycerol (dioctadecanoyl, n-C18:0) + UDPglucose -> H+ + Monoglucosyl-1,2 distearoylglycerol + UDP  (cytosol)
   Genes: IS3_RS14240
   MetaNetX MNXR94335

40. Stearoyl-UDP-glucosyltransferase diglucosyl
   Monoglucosyl-1,2 distearoylglycerol + UDPglucose -> Diglucosyl-1,2 distearoylglycerol + H+ + UDP  (cytosol)
   Genes: IS3_RS14240
   MetaNetX MNXR80518

41. stearoyl-lipoteichoic acid synthesis (n=24), linked, unsubstituted, EC 2.7.8.12
   24 CDPglycerol + Diglucosyl-1,2 distearoylglycerol <-> 24 CMP + 24 H+ + Stearoyllipoteichoic acid (n=24), linked, unsubstituted  (cytosol)
   MetaNetX MNXR28748

42. Stearoyl-lipoteichoic acsd synthesis n=24 linked glucose substituted
   Stearoyllipoteichoic acid (n=24), linked, unsubstituted + 24 UDPglucose <-> 24 H+ + Stearoyllipoteichoic acid (n=24), linked, glucose substituted + 24 UDP  (cytosol)
   Genes: IS3_RS19090 or IS3_RS11980 or IS3_RS11985
   MetaNetX MNXR80536

43. Stearoyl-lipoteichoic acid synthesis n=24 unlinked D-alanine substituted
   24 D-alanine + 24 ATP + Stearoyllipoteichoic acid (n=24), linked, unsubstituted -> 24 AMP + 24 H2O + 24 Diphosphate + Stearoyllipoteichoic acid (n=24), linked, D-alanine substituted  (cytosol)
   Genes: IS3_RS14640
   MetaNetX MNXR28775

44. stearoyl-lipoteichoic acid synthesis (n=24), linked, N-acetylglucosamine substituted, EC 2.7.8.-
   Stearoyllipoteichoic acid (n=24), linked, unsubstituted + 24 UDP-N-acetyl-alpha-D-glucosamine(2-) <-> 24 H+ + Stearoyllipoteichoic acid (n=24), linked, N-acetyl-D-glucosamine + 24 UDP  (cytosol)
   Genes: IS3_RS12765
   MetaNetX MNXR67456

45. Tetradecanoyl-CoA(myristoyl)-glycerol-3-phosphate O-acyltransferase
   Glycerol 3-phosphate + Tetradecanoyl-CoA (n-C14:0CoA) <-> 1-tetradecanoyl-sn-glycerol 3-phosphate + CoA  (cytosol)
   Genes: IS3_RS05485 and IS3_RS06160
   MetaNetX MNXR28660

46. anteisoheptadecanoyl-lipoteichoic acid synthesis (n=24), linked, unsubstituted, EC 2.7.8.12
   24 CDPglycerol + Diglucosyl-1,2 dianteisoheptadecanoylglycerol <-> Anteisoheptadecanoyllipoteichoic acid (n=24), linked, unsubstituted + 24 CMP + 24 H+  (cytosol)
   MetaNetX MNXR28750

47. Anteisoheptadecanoyl-lipoteichoic acid synthesis n=24 linked glucose substituted
   Anteisoheptadecanoyllipoteichoic acid (n=24), linked, unsubstituted + 24 UDPglucose <-> Anteisoheptadecanoyllipoteichoic acid (n=24), linked, glucose substituted + 24 H+ + 24 UDP  (cytosol)
   Genes: IS3_RS11980 or IS3_RS11985 or IS3_RS19090
   MetaNetX MNXR80538

48. Anteisoheptadecanoyl-lipoteichoic acid synthesis n=24 unlinked D-alanine substituted
   Anteisoheptadecanoyllipoteichoic acid (n=24), linked, unsubstituted + 24 D-alanine + 24 ATP -> Anteisoheptadecanoyllipoteichoic acid (n=24), linked, D-alanine substituted + 24 AMP + 24 H2O + 24 Diphosphate  (cytosol)
   Genes: IS3_RS14640
   MetaNetX MNXR28777

49. anteisoheptadecanoyl-lipoteichoic acid synthesis (n=24), linked, N-acetylglucosamine substituted, EC 2.7.8.-
   Anteisoheptadecanoyllipoteichoic acid (n=24), linked, unsubstituted + 24 UDP-N-acetyl-alpha-D-glucosamine(2-) <-> Anteisoheptadecanoyllipoteichoic acid (n=24), linked, N-acetyl-D-glucosamine + 24 H+ + 24 UDP  (cytosol)
   Genes: IS3_RS12765
   MetaNetX MNXR67458

50. Myristoyl-lipoteichoic acid synthesis n=24 linked glucose substituted
   Myristoyllipoteichoic acid (n=24), linked, unsubstituted + 24 UDPglucose <-> 24 H+ + Myristoyllipoteichoic acid (n=24), linked, glucose substituted + 24 UDP  (cytosol)
   Genes: IS3_RS19090 or IS3_RS11985 or IS3_RS11980
   MetaNetX MNXR80535

51. Palmitoyl-lipoteichoic acid synthesis n=24 linked glucose substituted
   Palmitoyllipoteichoic acid (n=24), linked, unsubstituted + 24 UDPglucose <-> 24 H+ + Palmitoyllipoteichoic acid (n=24), linked, glucose substituted + 24 UDP  (cytosol)
   Genes: IS3_RS11980 or IS3_RS11985 or IS3_RS19090
   MetaNetX MNXR80534

52. Anteisopentadecanoyl-lipoteichoic acid synthesis n=24 linked glucose substituted
   Anteisopentadecanoyllipoteichoic acid (n=24), linked, unsubstituted + 24 UDPglucose <-> Anteisopentadecanoyllipoteichoic acid (n=24), linked, glucose substituted + 24 H+ + 24 UDP  (cytosol)
   Genes: IS3_RS11980 or IS3_RS11985 or IS3_RS19090
   MetaNetX MNXR80541

53. Isotetradecanoyl-lipoteichoic acid synthesis n=24 linked glucose substituted
   Isotetradecanoyllipoteichoic acid (n=24), linked, unsubstituted + 24 UDPglucose <-> 24 H+ + Isotetradecanoyllipoteichoic acid (n=24), linked, glucose substituted + 24 UDP  (cytosol)
   Genes: IS3_RS11985 or IS3_RS11980 or IS3_RS19090
   MetaNetX MNXR80539

54. Isopentadecanoyl-lipoteichoic acid synthesis n=24 linked glucose substituted
   Isopentadecanoyllipoteichoic acid (n=24), linked, unsubstituted + 24 UDPglucose <-> 24 H+ + Isopentadecanoyllipoteichoic acid (n=24), linked, glucose substituted + 24 UDP  (cytosol)
   Genes: IS3_RS11985 or IS3_RS11980 or IS3_RS19090
   MetaNetX MNXR80540

55. Isohexadecanoyl-lipoteichoic acid synthesis n=24 linked glucose substituted
   Isohexadecanoyllipoteichoic acid (n=24), linked, unsubstituted + 24 UDPglucose <-> 24 H+ + Isohexadecanoyllipoteichoic acid (n=24), linked, glucose substituted + 24 UDP  (cytosol)
   Genes: IS3_RS19090 or IS3_RS11985 or IS3_RS11980
   MetaNetX MNXR80542

56. Myristoyl-lipoteichoic acid synthesis n=24 unlinked D-alanine substituted
   24 D-alanine + 24 ATP + Myristoyllipoteichoic acid (n=24), linked, unsubstituted -> 24 AMP + 24 H2O + Myristoyllipoteichoic acid (n=24), linked, D-alanine substituted + 24 Diphosphate  (cytosol)
   Genes: IS3_RS14640
   MetaNetX MNXR94336

57. Palmitoyl-lipoteichoic acid synthesis n=24 unlinked D-alanine substituted
   24 D-alanine + 24 ATP + Palmitoyllipoteichoic acid (n=24), linked, unsubstituted -> 24 AMP + 24 H2O + Palmitoyllipoteichoic acid (n=24), linked, D-alanine substituted + 24 Diphosphate  (cytosol)
   Genes: IS3_RS14640
   MetaNetX MNXR28773

58. Anteisopentadecanoyl-lipoteichoic acid synthesis n=24 unlinked D-alanine substituted
   Anteisopentadecanoyllipoteichoic acid (n=24), linked, unsubstituted + 24 D-alanine + 24 ATP -> Anteisopentadecanoyllipoteichoic acid (n=24), linked, D-alanine substituted + 24 AMP + 24 H2O + 24 Diphosphate  (cytosol)
   Genes: IS3_RS14640
   MetaNetX MNXR80543

59. Isotetradecanoyl-lipoteichoic acid synthesis n=24 unlinked D-alanine substituted
   24 D-alanine + 24 ATP + Isotetradecanoyllipoteichoic acid (n=24), linked, unsubstituted -> 24 AMP + 24 H2O + Isotetradecanoyllipoteichoic acid (n=24), linked, D-alanine substituted + 24 Diphosphate  (cytosol)
   Genes: IS3_RS14640
   MetaNetX MNXR28778

60. Isopentadecanoyl-lipoteichoic acid synthesis n=24 unlinked D-alanine substituted
   24 D-alanine + 24 ATP + Isopentadecanoyllipoteichoic acid (n=24), linked, unsubstituted -> 24 AMP + 24 H2O + Isopentadecanoyllipoteichoic acid (n=24), linked, D-alanine substituted + 24 Diphosphate  (cytosol)
   Genes: IS3_RS14640
   MetaNetX MNXR28779

61. Isohexadecanoyl-lipoteichoic acid synthesis n=24 unlinked D-alanine substituted
   24 D-alanine + 24 ATP + Isohexadecanoyllipoteichoic acid (n=24), linked, unsubstituted -> 24 AMP + 24 H2O + Isohexadecanoyllipoteichoic acid (n=24), linked, D-alanine substituted + 24 Diphosphate  (cytosol)
   Genes: IS3_RS14640
   MetaNetX MNXR28781

62. myristoyl-lipoteichoic acid synthesis (n=24), linked, N-acetylglucosamine substituted, EC 2.7.8.-
   Myristoyllipoteichoic acid (n=24), linked, unsubstituted + 24 UDP-N-acetyl-alpha-D-glucosamine(2-) <-> 24 H+ + Myristoyllipoteichoic acid (n=24), linked, N-acetyl-D-glucosamine + 24 UDP  (cytosol)
   Genes: IS3_RS12765
   MetaNetX MNXR67455

63. palmitoyl-lipoteichoic acid synthesis (n=24), linked, N-acetylglucosamine substituted, EC 2.7.8.-
   Palmitoyllipoteichoic acid (n=24), linked, unsubstituted + 24 UDP-N-acetyl-alpha-D-glucosamine(2-) <-> 24 H+ + Palmitoyllipoteichoic acid (n=24), linked, N-acetyl-D-glucosamine + 24 UDP  (cytosol)
   Genes: IS3_RS12765
   MetaNetX MNXR67454

64. anteisopentadecanoyl-lipoteichoic acid synthesis (n=24), linked, N-acetylglucosamine substituted, EC 2.7.8.-
   Anteisopentadecanoyllipoteichoic acid (n=24), linked, unsubstituted + 24 UDP-N-acetyl-alpha-D-glucosamine(2-) <-> Anteisopentadecanoyllipoteichoic acid (n=24), linked, N-acetyl-D-glucosamine + 24 H+ + 24 UDP  (cytosol)
   Genes: IS3_RS12765
   MetaNetX MNXR67461

65. isotetradecanoyl-lipoteichoic acid synthesis (n=24), linked, N-acetylglucosamine substituted, EC 2.7.8.-
   Isotetradecanoyllipoteichoic acid (n=24), linked, unsubstituted + 24 UDP-N-acetyl-alpha-D-glucosamine(2-) <-> 24 H+ + Isotetradecanoyllipoteichoic acid (n=24), linked, N-acetyl-D-glucosamine + 24 UDP  (cytosol)
   Genes: IS3_RS12765
   MetaNetX MNXR67459

66. isopentadecanoyl-lipoteichoic acid synthesis (n=24), linked, N-acetylglucosamine substituted, EC 2.7.8.-
   Isopentadecanoyllipoteichoic acid (n=24), linked, unsubstituted + 24 UDP-N-acetyl-alpha-D-glucosamine(2-) <-> 24 H+ + Isopentadecanoyllipoteichoic acid (n=24), linked, N-acetyl-D-glucosamine + 24 UDP  (cytosol)
   Genes: IS3_RS12765
   MetaNetX MNXR67460

67. isohexadecanoyl-lipoteichoic acid synthesis (n=24), linked, N-acetylglucosamine substituted, EC 2.7.8.-
   Isohexadecanoyllipoteichoic acid (n=24), linked, unsubstituted + 24 UDP-N-acetyl-alpha-D-glucosamine(2-) <-> 24 H+ + Isohexadecanoyllipoteichoic acid (n=24), linked, N-acetyl-D-glucosamine + 24 UDP  (cytosol)
   Genes: IS3_RS12765
   MetaNetX MNXR67462

68. UDP-N-acetylenolpyruvoylglucosamine reductase, EC 1.1.1.158
   H+ + NADPH + UDP-N-acetyl-3-O-(1-carboxyvinyl)-D-glucosamine -> NADP+ + UDP-N-acetylmuramate  (cytosol)
   Genes: IS3_RS12810
   MetaNetX MNXR55988

69. UDP-N-acetylmuramoyl-L-alanine synthetase, EC 6.3.2.8
   L-alanine + ATP + UDP-N-acetylmuramate -> ADP + H+ + phosphate + UDP-N-acetylmuramoyl-L-alanine  (cytosol)
   Genes: IS3_RS08620
   MetaNetX MNXR55986

70. UDP-N-acetylmuramoyl-L-alanyl-D-glutamate synthetase, EC 6.3.2.9
   ATP + D-Glutamate + UDP-N-acetylmuramoyl-L-alanine -> ADP + H+ + phosphate + UDP-N-acetylmuramoyl-L-alanyl-D-glutamate  (cytosol)
   Genes: IS3_RS06390
   MetaNetX MNXR5205

71. UDP-N-acetylmuramoyl-L-alanyl-D-glutamyl-meso-2,6-diaminopimelate synthetase, EC 6.3.2.13
   meso-2,6-Diaminoheptanedioate + ATP + UDP-N-acetylmuramoyl-L-alanyl-D-glutamate -> ADP + H+ + phosphate + UDP-N-acetylmuramoyl-L-alanyl-D-gamma-glutamyl-meso-2,6-diaminopimelate  (cytosol)
   MetaNetX MNXR5186

72. UDP-N-acetylmuramoyl-L-alanyl-D-glutamyl-meso-2,6-diaminopimeloyl-D-alanyl-D-alanine synthetase, EC 6.3.2.15
   D-Alanyl-D-alanine + ATP + UDP-N-acetylmuramoyl-L-alanyl-D-gamma-glutamyl-meso-2,6-diaminopimelate -> ADP + H+ + phosphate + UDP-N-acetylmuramoyl-L-alanyl-D-glutamyl-meso-2,6-diaminopimeloyl-D-alanyl-D-alanine  (cytosol)
   MetaNetX MNXR5251

73. Undecaprenyl diphosphate synthase, EC 2.5.1.31
   Farnesyl diphosphate + 8 Isopentenyl diphosphate -> 8 Diphosphate + Undecaprenyl diphosphate  (cytosol)
   MetaNetX MNXR55990

74. URFGTT, EC 2.1.1.-
   2-Octaprenyl-6-methoxy-1,4-benzoquinone + S-Adenosyl-L-methionine -> 2-Octaprenyl-3-methyl-6-methoxy-1,4-benzoquinone + S-Adenosyl-L-homocysteine + H+  (cytosol)
   Genes: 904775.3.1425_13.peg or 904775.3.2495_13.peg
   MetaNetX MNXR56039

Subsystem: Cell wall biosynthesis